Glycine, serine and threonine metabolism in Pseudomonas aeruginosa
Subsystem of Pseudomonas_aeruginosa_W60856_SEED_model (liaochen1988/Source_code_for_Pseudomonas_Metabolomics_Paper), a genome-scale metabolic model of Pseudomonas aeruginosa. It holds 32 reactions and 59 genes.
The model file names no subsystems; reactions are grouped by the subsystem or pathway that their identifiers have in BiGG, VMH, KEGG or MetaCyc, so a group may be only a fragment of its pathway.

1. ATP:L-aspartate 4-phosphotransferase, EC 2.7.2.4
   ATP + L-Aspartate <-> ADP + 4-Phospho-L-aspartate  (cytosol_0)
   Genes: fig|287.6620.peg.1780

2. L-Aspartate-4-semialdehyde:NADP+ oxidoreductase (phosphorylating), EC 1.2.1.11
   NADPH + H+ + 4-Phospho-L-aspartate -> NADP + Phosphate + L-Aspartate4-semialdehyde  (cytosol_0)
   Genes: fig|287.6620.peg.2475 or fig|287.6620.peg.2475

3. L-Homoserine:NAD+ oxidoreductase, EC 1.1.1.3
   NAD + L-Homoserine <-> NADH + H+ + L-Aspartate4-semialdehyde  (cytosol_0)
   Genes: fig|287.6620.peg.5191 or fig|287.6620.peg.5191

4. L-Homoserine:NADP+ oxidoreductase, EC 1.1.1.3
   NADP + L-Homoserine <-> NADPH + H+ + L-Aspartate4-semialdehyde  (cytosol_0)
   Genes: fig|287.6620.peg.5191 or fig|287.6620.peg.5191

5. ATP:(R)-glycerate 3-phosphotransferase, EC 2.7.1.31
   ATP + Glycerate <-> ADP + H+ + 3-Phosphoglycerate  (cytosol_0)
   Genes: fig|287.6620.peg.4511 or fig|287.6620.peg.4907 or fig|287.6620.peg.6453

6. 3-Phospho-D-glycerate:NAD+ 2-oxidoreductase, EC 1.1.1.95
   NAD + 3-Phosphoglycerate <-> NADH + H+ + 3-Phosphonooxypyruvate  (cytosol_0)
   Genes: fig|287.6620.peg.4484 or fig|287.6620.peg.343

7. 3-Phosphoserine:2-oxoglutarate aminotransferase, EC 2.6.1.52
   2-Oxoglutarate + phosphoserine <-> L-Glutamate + 3-Phosphonooxypyruvate  (cytosol_0)
   Genes: fig|287.6620.peg.2433

8. D-Glycerate:NADP+ 2-oxidoreductase, EC 1.1.1.79, 1.1.1.81
   NADP + Glycerate <-> NADPH + H+ + Hydroxypyruvate  (cytosol_0)
   Genes: fig|287.6620.peg.5364 or fig|287.6620.peg.5364

9. D Glycerate NAD 2 oxidoreductase, EC 1.1.1.26, 1.1.1.29, 1.1.1.81
   NAD + Glycerate <-> NADH + H+ + Hydroxypyruvate  (cytosol_0)
   Genes: fig|287.6620.peg.5364 or fig|287.6620.peg.5364 or fig|287.6620.peg.1052 or fig|287.6620.peg.5364

10. ATP:L-homoserine O-phosphotransferase, EC 2.7.1.39
   ATP + L-Homoserine <-> ADP + H+ + O-Phospho-L-homoserine  (cytosol_0)
   Genes: fig|287.6620.peg.6432 or fig|287.6620.peg.4145

11. O phospho L homoserine phosphate lyase adding waterL threonine forming, EC 4.2.3.1, 4.2.99.2
   H2O + O-Phospho-L-homoserine -> Phosphate + L-Threonine  (cytosol_0)
   Genes: fig|287.6620.peg.5190

12. L threonine ammonia lyase 2 oxobutanoate forming, EC 4.3.1.19
   L-Threonine -> NH3 + 2-Oxobutyrate  (cytosol_0)
   Genes: fig|287.6620.peg.359 or fig|287.6620.peg.4453

13. L threonine acetaldehyde lyase glycine forming, EC 4.1.2.5
   L-Threonine <-> Glycine + Acetaldehyde  (cytosol_0)
   Genes: fig|287.6620.peg.6347 or fig|287.6620.peg.1778

14. 5,10-Methylenetetrahydrofolate:glycine hydroxymethyltransferase, EC 2.1.2.1
   H2O + Glycine + 5-10-Methylenetetrahydrofolate <-> L-Serine + Tetrahydrofolate  (cytosol_0)
   Genes: (fig|287.6620.peg.3396 or fig|287.6620.peg.1080 or fig|287.6620.peg.6349) or fig|287.6620.peg.1999

15. L-serine ammonia-lyase, EC 4.2.1.13, 4.3.1.17, 4.3.1.19
   L-Serine -> NH3 + Pyruvate  (cytosol_0)
   Genes: (fig|287.6620.peg.3397 or fig|287.6620.peg.6311) and (fig|287.6620.peg.3397 or fig|287.6620.peg.6311)

16. L serine hydro lyase adding hydrogen sulfide L cysteine forming, EC 4.2.1.22
   L-Serine + H+ + H2S <-> H2O + L-Cysteine  (cytosol_0)
   Genes: fig|287.6620.peg.430

17. L serine hydro lyase adding 1 C indol 3 ylglycerol 3 phosphate L tryptophan and glyceraldehyde 3 phosphate forming, EC 4.2.1.20
   L-Serine + Indoleglycerol phosphate -> H2O + L-Tryptophan + Glyceraldehyde3-phosphate  (cytosol_0)
   Genes: (fig|287.6620.peg.37 and fig|287.6620.peg.36) or fig|287.6620.peg.6170

18. S aminomethyldihydrolipoylprotein 6S tetrahydrofolate aminomethyltransferase ammonia forming, EC 2.1.2.10
   Tetrahydrofolate + S-Aminomethyldihydrolipoylprotein -> NH3 + 5-10-Methylenetetrahydrofolate + Dihydrolipolprotein  (cytosol_0)
   Genes: ((fig|287.6620.peg.3393 or fig|287.6620.peg.6140) and (fig|287.6620.peg.6141 or fig|287.6620.peg.3398)) or fig|287.6620.peg.1822

19. dihydrolipoylprotein:NAD+ oxidoreductase, EC 1.8.1.4
   NAD + Dihydrolipolprotein <-> NADH + H+ + Lipoylprotein  (cytosol_0)
   Genes: fig|287.6620.peg.5735 or ((fig|287.6620.peg.6140 or fig|287.6620.peg.3393) and (fig|287.6620.peg.6139 or fig|287.6620.peg.3395 or fig|287.6620.peg.3394)) or unknown genes and (fig|287.6620.peg.6140 or fig|287.6620.peg.3393))

20. glycine lipoylprotein oxidoreductase decarboxylating and acceptor aminomethylating, EC 1.4.4.2
   Glycine + H+ + Lipoylprotein -> CO2 + S-Aminomethyldihydrolipoylprotein  (cytosol_0)
   Genes: fig|287.6620.peg.3395 or fig|287.6620.peg.3394 or fig|287.6620.peg.6139

21. glycine oxygen oxidoreductase deaminating, EC 1.4.3.19, 1.4.3.2, 1.4.3.3
   H2O + O2 + Glycine -> NH3 + H2O2 + Glyoxalate  (cytosol_0)
   Genes: fig|287.6620.peg.1137

22. L-Arginine:glycine amidinotransferase, EC 2.1.4.1
   Glycine + L-Arginine <-> Ornithine + Glycocyamine  (cytosol_0)
   Genes: fig|287.6620.peg.2864

23. Succinyl-CoA:glycine C-succinyl-transferase(decarboxylating), EC 2.3.1.37
   H+ + Succinyl-CoA + Glycine -> 5-Aminolevulinate + CO2 + CoA  (cytosol_0)
   Genes: unknown gene

24. O phospho L serine phosphohydrolase, EC 3.1.3.3
   H2O + phosphoserine -> Phosphate + L-Serine  (cytosol_0)
   Genes: fig|287.6620.peg.6485 or fig|287.6620.peg.4145 or fig|287.6620.peg.4798 or fig|287.6620.peg.6222 or fig|287.6620.peg.364 or fig|287.6620.peg.2342 or fig|287.6620.peg.5870

25. rxn12191, EC 1.1.1.-, 1.1.1.1
   NADP + Choline <-> NADPH + H+ + Betaine aldehyde  (cytosol_0)
   Genes: fig|287.6620.peg.3763 or fig|287.6620.peg.6361 or fig|287.6620.peg.3890 or fig|287.6620.peg.3577 or fig|287.6620.peg.6112 or fig|287.6620.peg.3578 or fig|287.6620.peg.4794

26. p-cumic alcohol:NAD+ oxidoreductase, EC 1.2.1.8
   H2O + NAD + Betaine aldehyde -> NADH + 2 H+ + BET  (cytosol_0)
   Genes: fig|287.6620.peg.6304

27. p-Cumic alcohol:NADP+ oxidoreductase, EC 1.2.1.8
   H2O + NADP + Betaine aldehyde -> NADPH + 2 H+ + BET  (cytosol_0)
   Genes: fig|287.6620.peg.6304

28. choline dehydrogenase, EC 1.1.1.1
   NAD + Choline <-> NADH + H+ + Betaine aldehyde  (cytosol_0)
   Genes: fig|287.6620.peg.6303 or (fig|287.6620.peg.4794 or fig|287.6620.peg.6112 or fig|287.6620.peg.3578 or fig|287.6620.peg.3890 or fig|287.6620.peg.3577 or fig|287.6620.peg.3763 or fig|287.6620.peg.6361)

29. L cystathionine cysteine lyase deaminating 2 oxobutanoate forming, EC 4.4.1.1
   H2O + Cystathionine -> NH3 + L-Cysteine + 2-Oxobutyrate  (cytosol_0)
   Genes: fig|287.6620.peg.431

30. D-serine ammonia-lyase, EC 4.3.1.18
   D-Serine -> NH3 + Pyruvate  (cytosol_0)
   Genes: fig|287.6620.peg.2180

31. Creatine amidinohydrolase, EC 3.5.3.3
   H2O + Creatine <-> Urea + Sarcosine  (cytosol_0)
   Genes: fig|287.6620.peg.4593

32. Sarcosine:oxygen oxidoreductase (demethylating), EC 1.5.3.1
   H2O + O2 + Sarcosine -> H2O2 + Glycine + Formaldehyde  (cytosol_0)
   Genes: fig|287.6620.peg.6350 and fig|287.6620.peg.6352